One subsystem of 210007.7 (emmamglass/PATHGENN), a genome-scale metabolic model of Streptococcus mutans UA159: 3 reactions and 3 genes.
The model file names no subsystems; reactions are grouped by the subsystem or pathway that their identifiers have in BiGG, VMH, KEGG or MetaCyc, so a group may be only a fragment of its pathway.
Identifiers like grs:C7S20_18170 are KEGG genes, often of other species, which seem to stand in for this genome's matching genes.

- Trinitrotoluene + 2 NADPH + 2 H+ <=> 4-Hydroxylamino-2,6-dinitrotoluene + H2O + 2 NADP in the cytosol. rxn07804 (EC 1.-.-.-), encoded by grs:C7S20_18170 or mpl:Mpal_1679 or caph:CGC49_06600.
- 2 NADH + 2 H+ + Trinitrotoluene <=> H2O + 2 NAD + 4-Hydroxylamino-2,6-dinitrotoluene in the cytosol. rxn07807 (EC 1.-.-.-), encoded by grs:C7S20_18170 or mpl:Mpal_1679 or caph:CGC49_06600.
- 2 NADH + 2 H+ + Trinitrotoluene <=> 2-Hydroxylamino-4,6-dinitrotoluene + H2O + 2 NAD in the cytosol. rxn07832 (EC 1.-.-.-), encoded by grs:C7S20_18170 or mpl:Mpal_1679 or caph:CGC49_06600.

Subsystem: Nitrotoluene degradation